One subsystem of 1156433.12 (emmamglass/ProbioticsAndWomensHealth), a genome-scale metabolic model of Streptococcus ilei: 8 reactions and 12 genes.
The model file names no subsystems; reactions are grouped by the subsystem or pathway that their identifiers have in BiGG, VMH, KEGG or MetaCyc, so a group may be only a fragment of its pathway.
Gene identifiers with a prefix, such as kphy:AOZ06_42740, appear to be sequence matches in KEGG and can belong to other species.

1. Acyl-Coa:1,2-Diacyl-Sn-Glycerol O-Acyltransferase, EC 2.3.1.20
   Triglyceride + CoA <-> 1,2-Diacyl-sn-glycerol + Acyl-CoA  (cytosol)
   Genes: kphy:AOZ06_42740 or cgy:CGLY_07310

2. UDPglucose:1,2-diacylglycerol 3-D-glucosyltransferase, EC 2.4.1.157, 2.4.1.336
   UDP-glucose + 1,2-Diacyl-sn-glycerol <-> Glcbeta1->3acyl2Gro + UDP  (cytosol)
   Genes: stri:C7M71_001420

3. ATP:1,2-diacylglycerol 3-phosphotransferase, EC 2.7.1.107
   ATP + 1,2-Diacyl-sn-glycerol <-> 1,2-diacyl-sn-glycerol 3-phosphate + ADP + H+  (cytosol)
   Genes: apr:Apre_0330 or sig:N596_03585

4. Phosphatidylglycerol:Membrane-Derived-Oligosaccharide-D-Glucose Glycerophosphotransferase, EC 2.7.8.20
   Diglucosyl-diacylglycerol + Phosphatidylglycerol <-> Glycerophosphoglycoglycerolipid + 1,2-Diacyl-sn-glycerol  (cytosol)
   Genes: deo:CAY53_06345 or sip:N597_05370

5. Digalactosyl-diacylglycerol galactohydrolase, EC 3.2.1.22
   2,3-Di-O-acyl-1-O-(6-O-alpha-D-galactosyl-beta-D-galactosyl)-D- glycerol + H2O <-> MGDG + alpha-D-Galactose  (cytosol)
   Genes: sig:N596_01505 or fpla:A4U99_12085

6. ATP:glycerol 3-phosphotransferase, EC 2.7.1.30
   Glycerol + ATP <-> Glycerol-3-phosphate + ADP + H+  (cytosol)
   Genes: ski:D7D50_07315

7. Sn-Glycerol-3-Phosphate Phosphohydrolase, EC 3.1.3.21
   Glycerol-3-phosphate + H2O -> Glycerol + Phosphate  (cytosol)
   Genes: vig:BKP57_15180

8. Glycerol:Nad+ 2-Oxidoreductase, EC 1.1.1.6
   NAD + Glycerol <-> Glycerone + NADH + H+  (cytosol)
   Genes: sig:N596_08730

Genes: kphy:AOZ06_42740, cgy:CGLY_07310, ski:D7D50_07315, vig:BKP57_15180, stri:C7M71_001420, apr:Apre_0330, sig:N596_03585, deo:CAY53_06345, sip:N597_05370, sig:N596_01505, fpla:A4U99_12085, sig:N596_08730

Subsystem: Glycerolipid metabolism